One subsystem of Generated by homology with MetaCyc database (JunGeng/Microbiota-D3), a genome-scale metabolic model of Streptococcus salivarius: 6 reactions and 5 genes.

1. serine hydroxymethyltransferase;5,10-methylenetetrahydrofolate:glycine hydroxymethyltransferase, EC 2.1.2.1
   L-serine + H4PteGlun <=> glycine + (-)CH2H4folate + H2O  (system)
   Genes: WP_038676185.1

2. NADP-dependent methylene tetrahydrofolate dehydrogenase;NADP+-dependent methylenetetrahydrofolate dehydrogenase;NADP-dependent methylenetetrahydrofolate dehydrogenase;5,10-methylenetetrahydrofolate:NADP+ oxidoreductase, EC 1.5.1.5
   (-)CH2H4folate + NADP+ <=> 5-10-METHENYL-THF-GLU-N + NADPH  (system)
   Genes: WP_038675584.1

3. methenyl tetrahydrofolate cyclohydrolase;methenyltetrahydrofolate cyclohydrolase;5,10-methenyltetrahydrofolate 5-hydrolase (decyclizing);5,10-methenyl-tetrahydropteroyl-[gamma-Glu] 5-hydrolase (decyclizing), EC 3.5.4.9
   5-10-METHENYL-THF-GLU-N + H2O <=> FORMYL-THF-GLU-N + H+  (system)
   Genes: WP_038675584.1

4. 2-iminopropanoate deaminase, EC 3.5.99.10
   2-iminopropanoate + H2O => ammonium + pyruvate  (system)
   Genes: WP_038676162.1

5. acetate kinase, EC 2.7.2.1
   acetate + ATP <=> acetyl phosphate + ADP  (system)
   Genes: WP_002885831.1

6. phosphate acetyltransferase;phosphotransacetylase, EC 2.3.1.8
   acetyl-CoA + phosphate <=> acetyl phosphate + coenzyme A  (system)
   Genes: WP_038676516.1

Genes: WP_038676185.1, WP_038676162.1, WP_002885831.1, WP_038676516.1, WP_038675584.1

Subsystem: purine nucleobases degradation II (anaerobic)